698951.3 (emmamglass/Gardnerella_Pangenome): Reactions with no subsystem
Organism: Gardnerella vaginalis 75712
104 reactions and 69 genes.
Identifiers like aur:HMPREF9243_1865 are KEGG genes, often of other species, which seem to stand in for this genome's matching genes.

1. N-Acetylmuramoyl-Ala amidohydrolase (rxn02875_c), EC 3.5.1.28
   N-Acetylmuramoyl-Ala + H2O <-> N-Acetyl-D-muramoate + L-Alanine  (cytosol)
   Genes: aur:HMPREF9243_1865 or lpar:FAM21731_01288 or aft:BBF96_05200 or cth:Cthe_0605

2. Protein synthesis (B. subtilis) (rxn05296_c)
   0.4928 L-Glutamate + 0.7723 Glycine + 0.5051 L-Alanine + 0.6114 L-Lysine + 0.2801 L-Aspartate + 0.3653 L-Arginine + 0.4928 L-Glutamine + 0.4091 L-Serine + 0.2145 L-Methionine + 0.1028 L-Tryptophan + 0.3329 L-Phenylalanine + 0.2097 L-Tyrosine + 0.1073 L-Cysteine + 0.6555 L-Leucine + 0.1546 L-Histidine + 0.3041 L-Proline + 0.2801 L-Asparagine + 0.5807 L-Valine + 0.3526 L-Threonine + 0.5107 L-Isoleucine <-> Protein  (cytosol)

3. rxn05787 (rxn05787_c)
   Protein <-> L-Glutamyl-tRNA-Glu  (cytosol)

4. Glutamyl-tRNA synthetase, mitochondrial (rxn13032_c)
   ATP + L-Glutamate <-> PPi + AMP + L-Glutamyl-tRNA-Glu  (cytosol)

5. L Glutamate Trna Glu Ligase Amp Forming (rxn31475_c)
   33 ATP + 26 L-Glutamate + 12 tRNA-Glu <-> 22 PPi + 43 AMP + 39 H+ + 6 L-Glutamyl-tRNA-Glu  (cytosol)

6. Protein biosynthesis (protein_rxn)
   0.5 L-Alanine + 0.25 L-Arginine + 0.5 L-Asparagine + 0.5 L-Aspartate + 0.05 L-Cysteine + 0.25 L-Glutamine + 0.5 L-Glutamate + 0.5 Glycine + 0.05 L-Histidine + 0.5 L-Isoleucine + 0.5 L-Leucine + 0.5 L-Lysine + 0.25 L-Methionine + 0.5 L-Phenylalanine + 0.25 L-Proline + 0.5 L-Serine + 0.5 L-Threonine + 0.05 L-Tryptophan + 0.25 L-Tyrosine + 0.5 L-Valine + H2O + 20 ATP -> Protein biosynthesis + 20 ADP + 20 Phosphate  (cytosol)

7. Biomass Reaction (biomass_GmNeg)
   0.4 Protein biosynthesis + 0.15 RNA transcription + 0.05 DNA replication + 0.05 Lipid + 0.2 Cofactor Pool + 20 H2O + 20 ATP -> Biomass + 20 ADP + 20 Phosphate  (cytosol)

8. ATP:adenylylsulfate 3'-phosphotransferase (rxn03372_c), EC 2.7.1.25
   Adenylylselenate + ATP <-> 3'-Phosphoadenylylselenate + ADP + H+  (cytosol)
   Genes: gak:X907_0578 or rpe:RPE_1761 or azt:TSH58p_03810 or abq:ABAZ39_06030

9. 3'(2'),5'-BISPHOSPHATE-NUCLEOTIDASE-RXN (rxn32810_c), EC 3.1.3.7
   Adenosine 3-5-bisphosphate + H2O -> Phosphate + AMP  (cytosol)
   Genes: kst:KSMBR1_2007 or gvg:HMPREF0421_20492 or dal:Dalk_2742

10. O3-Acetyl-L-serine acetate-lyase (adding hydrogen sulfide) (rxn33241_c), EC 2.5.1.47, 2.5.1.49
   H2S2O3 + O-Acetyl-L-serine + trdrd <-> Acetate + Sulfite + trdox + H+ + L-Cysteine  (cytosol)
   Genes: pfla:Pflav_073950 or gvh:HMPREF9231_0553

11. Threonine dehydrogenase (rxn13143_c)
   H2O + NAD + L-Threonine <-> NADH + Acetate + Glycine + 2 H+  (cytosol)

12. tRNA uridine 5-carboxymethylaminomethyl modification (rxn14208_c)
   5-Formyltetrahydrofolate + AH2 + tRNA containing s2U + Glycine <-> A + tRNA containing cnm5s2U + H2O + Tetrahydrofolate  (cytosol)
   Genes: stem:CLM74_21280 or drm:Dred_3324

13. Glycodeoxycholate amidohydrolase (rxn03094_c), EC 3.5.1.24
   Glycodeoxycholate + H2O <-> Deoxycholate + Glycine  (cytosol)
   Genes: metg:HT051_02635

14. Taurodeoxycholate amidohydrolase (rxn03095_c), EC 3.5.1.24
   Taurodeoxycholate + H2O <-> Taurine + Deoxycholate  (cytosol)
   Genes: metg:HT051_02635

15. biotin synthase (ala-L producing) (rxn10089_c)
   L-Cysteine + Dethiobiotin -> L-Alanine + 2 H+ + BIOT  (cytosol)

16. Cofactor Pool (cofactor_rxn)
   0.005 Ca2+ + 0.005 BIOT + 0.005 PAN + 0.005 Pyridoxol + 0.005 Folate + 0.005 Nicotinamide + 0.005 ABEE + 0.005 Riboflavin + 0.005 Thiamin + 0.005 Co2+ + 0.005 Mn2+ + 0.005 Mg + 0.005 Na+ + 0.005 Fe2+ + 0.005 K+ + 0.005 Cl- + 0.005 Acetyl-CoA + 0.0005 CoA + 0.0005 FAD + 0.005 NAD + 0.005 NADH + 0.005 NADP + 0.005 NADPH + 0.005 ATP + 0.005 ADP + 0.5 Phosphate + 0.005 PPi + 0.005 GTP + 0.005 GDP -> Cofactor Pool  (cytosol)

17. R02818 (rxn15366_c)
   L-Cysteine -> L-Serine  (cytosol)

18. L-serine:tRNASec ligase (AMP-forming) (rxn31730_c), EC 6.1.1.11
   tRNA(Sec) + ATP + L-Serine <-> L-Seryl-tRNA(Sec) + 2 ADP + PPi + AMP  (cytosol)
   Genes: gvg:HMPREF0421_20415

19. Phosphatidylserine Synthase, Yeast-Specific (rxn05281_c)
   L-Serine + 0.01 CDP-diacylglycerol <-> CMP + H+ + 0.01 ps_BS  (cytosol)

20. L-lysine:[tRNA(Ile2)]-cytidine34 ligase (AMP-forming) (rxn16439_c), EC 6.3.4.19
   [tRNA(Ile2)]-cytidine34 + L-Lysine + ATP <-> [tRNA(Ile2)]-lysidine34 + H2O + PPi + AMP  (cytosol)
   Genes: gvg:HMPREF0421_20440 or dge:Dgeo_0991

21. Atp R Mevalonate 5 Phosphotransferase (rxn31430_c)
   2 Mevalonic acid + 9 ATP -> 9 5-phosphomevalonate + 9 ADP + 11 H+  (cytosol)
   Genes: gvh:HMPREF9231_0383

22. Pled (rxn26310_c), EC 2.7.7.65
   2 GTP <-> cdiGMP + 2 PPi + 2 H+  (cytosol)
   Genes: pcay:FRD00_28285 or bmx:BMS_2753 or gba:J421_2715 or cap:CLDAP_13880 or mbu:Mbur_1899 or bsed:DN745_08300

23. Udp Glucose Nad 6 Oxidoreductase (rxn31394_c)
   H2O + NAD + UDP-glucose -> UDPglucuronate + NADH + 4 H+  (cytosol)
   Genes: sst:SSUST3_0748

24. Monocarboxylic acid amide amidohydrolase (rxn06522_c), EC 3.5.1.4
   Monocarboxylic acid amide + H2O <-> Carboxylic acid + NH3  (cytosol)
   Genes: vei:Veis_0353 or lagg:B0E33_10030

25. CTP,CTP,ATP:tRNA cytidylyl,cytidylyl,adenylyltransferase (rxn16219_c), EC 2.7.7.72
   tRNA precursor + 2 CTP + ATP <-> tRNA with a 3' CCA end + 3 PPi  (cytosol)
   Genes: chu:CHU_2535

26. ATP:tRNA adenylyltransferase (rxn16223_c), EC 2.7.7.72
   tRNA with a 3' CC + ATP <-> PPi + H+ + tRNA with a 3' CCA end  (cytosol)
   Genes: chu:CHU_2535

27. CTP:tRNA cytidylyltransferase (rxn16220_c), EC 2.7.7.72
   CTP + tRNA precursor <-> tRNA with a 3' cytidine + PPi  (cytosol)
   Genes: chu:CHU_2535

28. CTP:tRNA cytidylyltransferase (rxn16221_c), EC 2.7.7.72
   CTP + tRNA with a 3' cytidine <-> tRNA with a 3' CC + PPi + H+  (cytosol)
   Genes: chu:CHU_2535

29. Udp-Glucose:1,2-Diacyl-3-O-(Alpha-D-Glucopyranosyl)-Sn-Glycerol (1->2) Glucosyltransferase (rxn06869_c), EC 2.4.1.208
   1,2-Diacyl-3-O-(alpha-D-glucopyranosyl)-sn-glycerol + UDP-glucose <-> Glcalpha1->2Glcalpha1->3acyl2Gro + UDP  (cytosol)
   Genes: fma:FMG_0874

30. 2-dehydro-L-idonate:NADP+ 5-oxidoreductase (rxn15833_c), EC 1.1.1.274
   2-Dehydro-D-galactonate + NADP <-> 2,5-diketo-D-gluconate + NADPH + H+  (cytosol)
   Genes: gvg:HMPREF0421_20375

31. Os03g0599800 protein (rxn21936_c), EC 5.4.99.30
   UDP-L-arabinofuranose <-> UDP-L-arabinose  (cytosol)
   Genes: gvg:HMPREF0421_20414 or lacy:A4V08_23345

32. Se-Adenosylselenohomocysteine hydrolase (rxn03378_c), EC 3.3.1.1
   Se-Adenosylselenohomocysteine + H2O <-> Selenohomocysteine + Adenosine  (cytosol)
   Genes: gvg:HMPREF0421_20382

33. tRNA-guanine:queuine tRNA-ribosyltransferase (rxn06485_c), EC 2.4.2.29
   Base Q + tRNA guanine <-> tRNA queuine + Guanine  (cytosol)
   Genes: gvh:HMPREF9231_0066

34. Cyanoglycoside glucohydrolase (rxn32425_c), EC 3.2.1.21
   Cyanoglycoside + H2O <-> Cyanohydrin + D-Glucose  (cytosol)
   Genes: now:GBF35_11770 or noa:BKM31_32915

35. B-Galactosidase (rxn29965_c), EC 3.2.1.108, 3.2.1.23
   D-Glucose + Galactose -> LACT + H2O  (cytosol)
   Genes: gvg:HMPREF0421_21247 or alus:STSP2_02529 or gvh:HMPREF9231_1385 or tit:Thit_0052 or bbp:BBPR_0482

36. biotin carboxylase (rxn34708_c), EC 6.3.4.14
   ATP + H2CO3 + Holo-[carboxylase] <-> Carboxybiotin-carboxyl-carrier protein + ADP + Phosphate + H+  (cytosol)
   Genes: gvg:HMPREF0421_21230

37. (Deoxyribonucleotide)n:5'-phospho-(deoxyribonucleotide)m ligase (AMP-forming) (rxn15042_c), EC 6.5.1.1
   DNA 5'-phosphate + ATP <-> DNA + PPi + AMP  (cytosol)
   Genes: pek:FFJ24_021275

38. (Deoxyribonucleotide)n:5'-phospho-(deoxyribonucleotide)m ligase (AMP-forming, NMN-forming) (rxn15043_c), EC 6.5.1.2
   NAD + DNA 5'-phosphate <-> AMP + Nicotinamide ribonucleotide + DNA  (cytosol)
   Genes: gvg:HMPREF0421_20836 or rum:CK1_05510

39. Atp:L-Selenomethione S-Adenosyltransferase (rxn03264_c), EC 2.5.1.6
   H2O + ATP + Selenomethionine <-> Se-Adenosylselenomethionine + Phosphate + PPi + H+  (cytosol)
   Genes: gvg:HMPREF0421_20762

40. acyl-ACP:1-acyl-sn-glycerol-3-phosphate 2-O-acyltransferase (rxn14402_c), EC 2.3.1.51
   Acyl-[acyl-carrier protein] + 1-Acyl-sn-glycerol 3-phosphate <-> 1,2-diacyl-sn-glycerol 3-phosphate + ACP  (cytosol)
   Genes: aey:CDG81_06980 or gvg:HMPREF0421_20601

41. glycoprotein-phosphatidylinositol phosphatidohydrolase (rxn07123_c), EC 3.1.4.50
   H2O <-> 1,2-diacyl-sn-glycerol 3-phosphate  (cytosol)

42. Butyryl [Acyl Carrier Protein] Malonyl [Acyl Carrier Protein] C Acyltransferase Decarboxylating (rxn31460_c)
   18 H+ + 15 Butyryl-ACP + 4 Malonyl-acyl-carrierprotein- <-> 4 CO2 + 4 3-Oxohexanoyl-[acp] + 15 ACP  (cytosol)

43. glycerol-3-phosphate acyltransferase (C14:0) (rxn08547_c), EC 2.3.1.15
   Glycerol-3-phosphate + Myristoyl-ACP <-> 1-tetradecanoyl-sn-glycerol 3-phosphate + ACP  (cytosol)

44. 1-tetradecanoyl-sn-glycerol 3-phosphate O-acyltransferase (n-C14:0) (rxn08084_c), EC 2.3.1.51
   1-tetradecanoyl-sn-glycerol 3-phosphate + H+ + Myristoyl-ACP <-> 1,2-ditetradecanoyl-sn-glycerol 3-phosphate + ACP  (cytosol)

45. CDP-Diacylglycerol pyrophostatase (n-C14:0) (rxn08200_c), EC 3.6.1.26
   CDP-1,2-ditetradecanoylglycerol + H2O <-> 1,2-ditetradecanoyl-sn-glycerol 3-phosphate + CMP + H+  (cytosol)

46. diacylglycerol kinase (n-C14:0) (rxn08295_c), EC 2.7.1.107
   ATP + 1,2-Diacyl-sn-glycerol ditetradecanoyl <-> ADP + 1,2-ditetradecanoyl-sn-glycerol 3-phosphate  (cytosol)

47. 1,4-alpha-glucan branching enzyme / starch branching enzyme class II (SBE2-1) (rxn31229_c), EC 2.4.1.18
   2 Amylose <-> Starch  (cytosol)
   Genes: gvh:HMPREF9231_0586

48. [matodextrin has been excluded, C unbalanced]beta-amylase (BMY1) / 1,4-alpha-D-glucan maltohydrolase (rxn34305_c), EC 3.2.1.2
   H2O + Starch <-> Maltose  (cytosol)
   Genes: gvg:HMPREF0421_20579 or gvg:HMPREF0421_20921 or gvh:HMPREF9231_1307 or gvg:HMPREF0421_20224

49. Alpha-Amylase, Amy3, Putative / 1,4-Alpha-D-Glucan Glucanohydrolase, Putative (rxn31228_c), EC 3.2.1.1
   Starch <-> Dextrin  (cytosol)
   Genes: gvg:HMPREF0421_20579 or gvh:HMPREF9231_1307

50. Isomaltase (rxn34303_c), EC 3.2.1.10
   Dextrin + 2 H2O <-> 2 ALPHA-D-GLUCOSE  (cytosol)
   Genes: gvg:HMPREF0421_20204

51. R06199 (rxn15596_c), EC 3.2.1.10, 3.2.1.3
   H2O + Dextrin <-> ALPHA-D-GLUCOSE  (cytosol)
   Genes: gvg:HMPREF0421_20204

52. dTDPglucose 4-epimerase (rxn32605_c), EC 5.1.3.2
   dTDPglucose <-> dTDP-galactose  (cytosol)
   Genes: con:TQ29_09885 or gvh:HMPREF9231_0364

53. (S)-2-Aceto-2-hydroxybutanoate pyruvate-lyase (carboxylating) (rxn31792_c), EC 2.2.1.6
   2-Oxobutyrate + 2-Hydroxyethyl-ThPP <-> 2-Aceto-2-hydroxybutanoate + TPP  (cytosol)
   Genes: gvg:HMPREF0421_20896

54. (S)-2-Acetolactate pyruvate-lyase (carboxylating) (rxn34626_c), EC 2.2.1.6
   2-Hydroxyethyl-ThPP + Pyruvate <-> (2S)-2-hydroxy-2-methyl-3-oxobutanoate + TPP  (cytosol)
   Genes: gvg:HMPREF0421_20896

55. 2-Acetolactate pyruvate-lyase (carboxylating) (rxn33391_c), EC 2.2.1.6
   Pyruvate + 2-Hydroxyethyl-ThPP <-> TPP + ALCTT  (cytosol)
   Genes: gvg:HMPREF0421_20896

56. R05617_c (rxn31476_c)
   14 Farnesylfarnesylgeraniol + 37 1-4-Dihydroxy-2-naphthoate <-> 27 CO2 + 14 PPi + 135 H+ + 47 2dmmq7  (cytosol)
   Genes: gvh:HMPREF9231_0993

57. Glucose 6-Phosphate Dehydrogenase (G6P-A) (rxn35355_c), EC 1.1.1.49
   NADP + 6-O-phosphonato-alpha-D-glucopyranose <-> NADPH + H+ + 6-phospho-D-glucono-1-5-lactone  (cytosol)
   Genes: gvg:HMPREF0421_21326

58. ATP:N-acetyl-D-glucosamine 1-phosphotransferase (rxn15882_c), EC 2.7.1.162
   ATP + N-Acetyl-beta-D-glucosamine <-> 2-acetamido-2-deoxy-1-O-phosphonato-alpha-D-glucopyranose + ADP + H+  (cytosol)
   Genes: mro:MROS_1678

59. Dolichyl-Diphosphooligosaccharide:Protein-L-Asparagine Oligopolysaccharidotransferase (rxn06620_c), EC 2.4.1.119, 2.4.99.18
   Protein asparagine + Oligosaccharide-PP-Dol <-> Glycoprotein with the oligosaccharide chain attached by N-glycosyl linkage to protein L-asparagine + Dolichyl diphosphate  (cytosol)
   Genes: ndv:NDEV_0103

60. Fructokinase (rxn33497_c), EC 2.7.1.1, 2.7.1.4
   ATP + D-Fructose <-> ADP + H+ + D-fructose-6-phosphate  (cytosol)
   Genes: gvh:HMPREF9231_0350

61. L-homocysteine hydrogen-sulfide-lyase (rxn14246_c), EC 4.4.1.2
   Homocysteine <-> 2-Aminobut-2-enoate + H+ + H2S  (cytosol)

62. Sulfite Reductase (NADPH) (rxn34008_c), EC 1.8.1.2
   3 NADP + H2S -> 3 NADPH + 3 H+ + Sulfite  (cytosol)

63. DNA replication (dna_rxn)
   dATP + 0.5 dCTP + TTP + 0.5 dGTP + 4 ATP + H2O -> DNA replication + 4 ADP + 4 Phosphate + PPi  (cytosol)

64. TECA4S (rxn10197_c)
   30 UDP-N-acetyl-D-galactosamine + H2O + 30 UDP-glucose <-> tcam + 30 UDP + 30 H+ + 30 UMP  (cytosol)

65. Minor Teichoic Acid Synthesis (N=30) (rxn05263_c)
   30 H2O + 30 UDP-glucose + 30 UDP-N-acetyl-D-galactosamine <-> tcam + 30 UDP + 60 H+ + 30 UMP  (cytosol)

66. CDP diacylglycerol inositon 3-phosphatidyltransferase (rxn10737_c)
   CDP-1,2-dihexadecanoylglycerol + L-Inositol <-> 1-Phosphatidyl-myo-inositol + CMP + H+  (cytosol)

67. phospholipase C (rxn10633_c)
   H2O + 1-Phosphatidyl-myo-inositol <-> H+ + Inositol 1-phosphate + 1,2-Diacyl-sn-glycerol dihexadecanoyl  (cytosol)

68. palmitoyl-UDP-glucosyltransferase (monoglucosyl) (rxn10280_c)
   1,2-Diacyl-sn-glycerol dihexadecanoyl + UDP-glucose <-> UDP + Monoglucosyl-1,2 dipalmitoylglycerol  (cytosol)

69. Lipid composition (lipid_rxn)
   0.005 Phosphatidylglycerophosphate ditetradecanoyl + 0.005 Phosphatidylglycerophosphate dihexadecanoyl + 0.005 Phosphatidylglycerol dioctadecanoyl + 0.005 Diglucosyl-1,2 dipalmitoylglycerol + 0.005 Diglucosyl-1,2 dimyristoylglycerol + 0.005 Monoglucosyl-1,2 dipalmitoylglycerol + 0.005 Monoglucosyl-1,2 dimyristoylglycerol -> Lipid  (cytosol)

70. palmitoyl-UDP-glucosyltransferase (diglucosyl) (rxn10271_c)
   UDP-glucose + Monoglucosyl-1,2 dipalmitoylglycerol <-> UDP + Diglucosyl-1,2 dipalmitoylglycerol  (cytosol)

71. Phosphatidate phosphatase (n-C16:0) (rxn09065_c), EC 3.1.3.4
   1,2-dihexadecanoyl-sn-glycerol 3-phosphate + H2O <-> Phosphate + H+ + 1,2-Diacyl-sn-glycerol dihexadecanoyl  (cytosol)

72. Urea Amidohydrolase (rxn31388_c)
   2 H2O + 2 Urea -> 2 CO2 + 3 NH3  (cytosol)

73. 2-(S-Glutathionyl)acetyl chloride:glutathione R-transferase (rxn04897_c), EC 2.5.1.18
   GSH + 2-(S-Glutathionyl)acetyl chloride <-> 2-(S-Glutathionyl)acetyl glutathione  (cytosol)

74. acyl-CoA:malonyl-CoA C-acyltransferase (decarboxylating, oxoacyl- (rxn05017_c), EC 2.3.1.161
   Dihydromonacolin L -> 11 NADPH + S-Adenosyl-L-methionine + Acetyl-CoA + 10 H+ + 8 Malonyl-CoA  (cytosol)

75. S-adenosyl-L-methionine:rRNA (guanine-N2-)-methyltransferase (rxn07214_c), EC 2.1.1.171, 2.1.1.172, 2.1.1.173
   S-Adenosyl-L-methionine + rRNA <-> rRNA containing N2-methylguanine + S-Adenosyl-homocysteine  (cytosol)
   Genes: lxy:O159_26620 or gvh:HMPREF9231_0392 or gvg:HMPREF0421_20525 or dsf:UWK_00711

76. S-Adenosyl-L-methionine:tRNA (guanine-N1-)-methyltransferase (rxn11548_c)
   tRNA guanine + S-Adenosyl-L-methionine <-> tRNA containing N1-methylguanine + S-Adenosyl-homocysteine + H+  (cytosol)
   Genes: gvh:HMPREF9231_0393

77. Fatty acid oxidation (hexadecanoate:ubiquinone) (rxn13698_c)
   7 Ubiquinone-8 + 7 H2O + ATP + 7 NAD + 8 CoA + Palmitate <-> 7 Ubiquinol-8 + 7 NADH + PPi + AMP + 8 Acetyl-CoA + 8 H+  (cytosol)

78. Fatty acid oxidation (octadecanoate:ubiquinone) (rxn13699_c)
   8 H2O + ATP + 8 NAD + 9 CoA + ocdca + 8 Ubiquinone-8 <-> 8 NADH + PPi + AMP + 9 Acetyl-CoA + 9 H+ + 8 Ubiquinol-8  (cytosol)

79. Fatty acid oxidation (n-C16:0) (rxn10104_c)
   7 FADH2 + 7 NADH + PPi + AMP + 8 Acetyl-CoA + 8 H+ -> 7 H2O + ATP + 7 NAD + 8 CoA + 7 FAD + Palmitate  (cytosol)

80. Lysophospholipase L2 (2-acylglycerophosphotidate, n-C16:0) (rxn08820_c), EC 3.1.1.5
   2-hexadecanoyl-sn-glycerol 3-phosphate + H2O <-> 2 H+ + Glycerol-3-phosphate + Palmitate  (cytosol)

81. Phosphatidylglycerol synthase (n-C16:0) (rxn09111_c), EC 2.7.8.5
   Glycerol-3-phosphate + CDP-1,2-dihexadecanoylglycerol <-> CMP + Phosphatidylglycerophosphate dihexadecanoyl  (cytosol)

82. Phosphatidylglycerol synthase (n-C14:0) (rxn09109_c), EC 2.7.8.5
   Glycerol-3-phosphate + CDP-1,2-ditetradecanoylglycerol <-> CMP + Phosphatidylglycerophosphate ditetradecanoyl  (cytosol)

83. Phospholipase A1 (phosphatidate, n-C16:0) (periplasm) (rxn09126_c), EC 3.1.1.32
   H2O + 1,2-dihexadecanoyl-sn-glycerol 3-phosphate <-> H+ + Palmitate + 2-hexadecanoyl-sn-glycerol 3-phosphate  (cytosol)

84. rxn04341 (rxn04341_c)
   2-Methylbutyryl-CoA + 5 Methylmalonyl-CoA + 7 Malonyl-CoA <-> 6,8a-Seco-6,8a-deoxy-5-oxoavermectin ''2a'' aglycone + 13 CoA + 12 CO2  (cytosol)

85. Lysdh (rxn20059_c), EC 1.4.1.18
   NAD + L-Lysine -> NADH + NH3 + 2 H+ + delta1-Piperideine-6-L-carboxylate  (cytosol)

86. dihydrodipicolinate reductase (rxn11223_c)
   delta1-Piperideine-6-L-carboxylate + NADP -> NADPH + H+ + Dihydrodipicolinate  (cytosol)

87. DIHYDRODIPICSYN-RXN (rxn30653_c)
   Dihydrodipicolinate -> Pyruvate + L-Aspartate4-semialdehyde  (cytosol)

88. myristoyl-UDP-glucosyltransferase (monoglucosyl) (rxn10281_c)
   1,2-Diacyl-sn-glycerol ditetradecanoyl + UDP-glucose <-> UDP + Monoglucosyl-1,2 dimyristoylglycerol  (cytosol)

89. myristoyl-UDP-glucosyltransferase (diglucosyl) (rxn10272_c)
   UDP-glucose + Monoglucosyl-1,2 dimyristoylglycerol <-> UDP + Diglucosyl-1,2 dimyristoylglycerol  (cytosol)

90. RNA transcription (rna_rxn)
   0.5 CTP + 0.5 UTP + 2 ATP + 0.5 GTP + H2O -> RNA transcription + 2 ADP + 2 Phosphate + PPi  (cytosol)

91. L-cystathionine cysteine-lyase (rxn14190_c), EC 4.4.1.1
   Cytidine -> L-Cysteine + 2-Aminobut-2-enoate  (cytosol)

92. Phospholipase A2 (phosphatidylglycerol, n-C18:0) (periplasm) (rxn09163_c), EC 3.1.1.4
   H2O + Phosphatidylglycerol dioctadecanoyl <-> H+ + ocdca + 1-Acyl-sn-glycero-3-phosphoglycerol octadecanoyl  (cytosol)

93. Lysophospholipase L1 (2-acylglycerophosphoglycerol, n-C18:0) (periplasm) (rxn08815_c), EC 3.1.1.5
   1-Acyl-sn-glycero-3-phosphoglycerol octadecanoyl + H2O <-> Glycerophosphoglycerol + H+ + ocdca  (cytosol)

94. rxn07060 (rxn07060_c), EC 3.2.1.110
   H2O -> L-Serine  (cytosol)

95. rxn06477 (rxn06477_c)
   Cycloartenol <-> Zymosterol  (cytosol)

96. rxn03190 (rxn03190_c), EC 1.1.1.170, 1.1.1.270, 1.14.13.72
   Zymosterol + 2 CO2 -> 6 NADPH + 6 O2 + 6 H+  (cytosol)

97. rxn06999 (rxn06999_c), EC 2.7.-.-
   Phosphatidylethanolamine <-> 1,2-Diacyl-sn-glycerol  (cytosol)

98. UDP-glucosyltransferase (monoglucosyl) (rxn12667_c)
   UDP-glucose + 1,2-Diacyl-sn-glycerol <-> m12dg_BS + UDP + H+  (cytosol)

99. UDP-glucosyltransferase (diglucosyl) (rxn12668_c)
   UDP-glucose + m12dg_BS <-> UDP + H+ + d12dg_BS  (cytosol)

100. UDP-glucosyltransferase (triglucosyl) (rxn12669_c)
   d12dg_BS + UDP-glucose <-> t12dg_BS + UDP + H+  (cytosol)

101. UGT2_BS (rxn05284_c)
   3 UDP-glucose + 0.01 1,2-Diacyl-sn-glycerol <-> 0.01 t12dg_BS + 3 UDP + 3 H+  (cytosol)

102. CDP-Diacylglycerol pyrophostatase (n-C16:0) (rxn08202_c), EC 3.6.1.26
   CDP-1,2-dihexadecanoylglycerol + H2O <-> CMP + H+ + 1,2-dihexadecanoyl-sn-glycerol 3-phosphate  (cytosol)

103. rxn41785_c, EC 1.17.1.11
   NAD + 2 Formate + 2 Oxidized-ferredoxins <-> NADH + 2 CO2 + H+ + 2 Reduced-ferredoxins  (cytosol)

104. rxn41598_c, EC 1.18.6.2
   40 H2O + 40 ATP + N2 + 12 Reduced-ferredoxins <-> 40 ADP + 40 Phosphate + 2 NH3 + 26 H+ + 3 H2 + 12 Oxidized-ferredoxins  (cytosol)